Fructose and mannose metabolism in an organism or community that the file does not name
Subsystem of SRR9220742.asm1 (Gibbons-Lab/2021_microbiome_course_data), a genome-scale metabolic model of an organism or community that the file does not name. It holds 4 reactions and 4 genes.
The model file names no subsystems; reactions are grouped by the subsystem or pathway that their identifiers have in BiGG, VMH, KEGG or MetaCyc, so a group may be only a fragment of its pathway.

reaction | equation | compartment | EC | gene rule | PMID
ABFPT2 | ATP + Beta-D-fructose => ADP + D-Fructose 6-phosphate + H+ | cytosol | - | - | -
D Fructose 1 phosphate D glyceraldehyde 3 phosphate lyase | D-Fructose 1-phosphate <=> Dihydroxyacetone phosphate + D-Glyceraldehyde | cytosol | 4.1.2.13 | k141_19_449 | -
L-rhamnose transport via proton symport | H+ [extracellular space] + L-Rhamnose [extracellular space] => H+ [cytosol] + L-Rhamnose [cytosol] | several | - | k141_21_32 | -
D sorbitol dehydrogenase  D fructose producing | NAD+ + D-Sorbitol => D-Fructose + H+ + NADH | cytosol | 1.1.1.14, 1.1.1.15 | k141_19_156 or k141_23_149 | -

Genes: k141_19_449, k141_21_32, k141_19_156, k141_23_149